One subsystem of AGORA2 Bifidobacterium longum longum JCM 1217, a genome-scale metabolic model of Bifidobacterium longum longum JCM 1217, version 2.01: 7 reactions and 4 genes.

1. N-acetylglutamate synthase, EC 2.3.1.1
   Acetyl-CoA + L-glutamate -> N-acetyl-L-glutamate(2-) + CoA + H+  (cytosol)
   Genes: 565042.3.583_19_1.peg or 565042.3.583_19_1.peg

2. Acetylornithine deacetylase, reversible, EC 3.5.1.14, 3.5.1.16
   N(2)-acetyl-L-ornithine + H2O <-> Acetate + Ornithine  (cytosol)
   Genes: 565042.3.585_8.peg

3. ornithine carbamoyltransferase, EC 2.1.3.3
   Carbamoyl phosphate + Ornithine <-> L-citrulline + H+ + phosphate  (cytosol)
   Genes: 565042.3.586_21.peg

4. Ornithine Decarboxylase, EC 4.1.1.17
   H+ + Ornithine -> CO2 + Putrescine  (cytosol)

5. Spermidine Synthase, EC 2.5.1.16
   S-Adenosylmethioninamine + Putrescine -> 5-Methylthioadenosine + H+ + Spermidine  (cytosol)

6. N-acetyl-g-glutamyl-phosphate reductase, EC 1.2.1.38
   2-acetamido-5-oxopentanoate + NADP+ + phosphate <-> N-acetyl-L-gamma-glutamyl phosphate(3-) + H+ + NADPH  (cytosol)
   Genes: 565042.3.584_5.peg

7. L-Glutamate 5-Semialdehyde Dehydratase (Spontaneous)
   L-Glutamate 5-semialdehyde -> 1-Pyrroline-5-carboxylate + H2O + H+  (cytosol)

Subsystem: Urea cycle